# Novobiocin biosynthesis - Geobacter sp. M18
KEGG pathway geb00401
Organism: Geobacter sp. M18 (Prokaryotes > Bacteria > Thermodesulfobacteriota > Geobacter)
Genes are placed on KEGG's reference pathway by orthology. The organism may not use every step.
Class: Metabolism > Biosynthesis of other secondary metabolites

## Reactions
  L-Tyrosine <=> 3-(4-Hydroxyphenyl)pyruvate. L-Tyrosine + 2-Oxoglutarate <=> 3-(4-Hydroxyphenyl)pyruvate + L-Glutamate (R00734, EC 2.6.1.1, 2.6.1.9). Catalysed by histidinol-phosphate aminotransferase: GM18_0265; aspartate aminotransferase: GM18_3370.
  Prephenate => 3-(4-Hydroxyphenyl)pyruvate. Prephenate + NAD+ <=> 3-(4-Hydroxyphenyl)pyruvate + CO2 + NADH + H+ (R01728, EC 1.3.1.12). Catalysed by prephenate dehydrogenase: GM18_3294.
